Ethylbenzene degradation in Providencia stuartii (strain MRSN 2154)
Subsystem of Path2Models BMID000000142831, a genome-scale metabolic model of Providencia stuartii (strain MRSN 2154). It holds 2 reactions and 4 genes.
The model assigns no subsystems; reactions are grouped by the KEGG pathway of their KEGG reaction, so a group may be only a fragment of its pathway. Arrows are two-way because the pipeline did not curate directions.

- CoA + 3-oxo-3-phenylpropionyl-CoA <-> acetyl-CoA(4-) + benzoyl-CoA in the intracellular. R05506 (EC 2.3.1.-, 2.3.1.16), encoded by S70_02680 or S70_07700.
- H(+) + NADH(2-) + ethylbenzene + dioxygen <-> cis-1,2-dihydro-3-ethylcatechol + NAD(+) in the intracellular. R05440 (EC 1.14.12.-), encoded by S70_19015 or S70_19045.